e_coli_core_irreversible (dmccloskey/SBaaS): Glutamate Metabolism
Organism: Escherichia coli str. K-12 substr. MG1655
4 reactions and 8 genes.

- Ammonium + ATP + L-Glutamate => H+ + L-Glutamine + Phosphate + ADP in the cytosol. glutamine synthetase (EC 6.3.1.2), encoded by (glnA [b3870]) or (puuA [b1297]).
- L-Glutamine + H2O => Ammonium + L-Glutamate in the cytosol. glutaminase (EC 1.4.1.13, 1.4.7.1, 3.5.1.2), encoded by (pabB [b1812]) or (glsB [b1524]) or (glsA [b0485]).
- H2O + NADP+ + L-Glutamate => H+ + NADPH + 2-Oxoglutarate + Ammonium in the cytosol. glutamate dehydrogenase (NADP) (EC 1.4.1.13, 1.4.1.3, 1.4.1.4), encoded by gdhA [b1761].
- H+ + NADPH + 2-Oxoglutarate + L-Glutamine => 2 L-Glutamate + NADP+ in the cytosol. glutamate synthase (NADPH) (EC 1.4.1.13), encoded by gltB [b3212] and gltD [b3213].

Genes: glnA, puuA, gdhA, pabB, glsB, glsA, gltB, gltD